oleate biosynthesis III (cyanobacteria) in an organism or community that the file does not name
Subsystem of GCA_900475675.1 (dienerlab/2026_strain_course), a genome-scale metabolic model of an organism or community that the file does not name. It holds 17 reactions and 1 gene.

- Acyl-CoA + 2-Acyl-sn-glycerol 3-phosphate → H+ + CoA + 1,2-diacyl-sn-glycerol 3-phosphate in the cytosol. Acyl-CoA:2-acyl-sn-glycerol-3-phosphate O-acyltransferase (EC 2.3.1.51), encoded by LS483403_1_505. KEGG R02242; MetaNetX MNXR107401.
- H+ + Dodecanoyl-ACP + 1-dodecanoyl-sn-glycerol 3-phosphate → ACP + 1,2-didodecanoyl-sn-glycerol 3-phosphate in the cytosol. 1-tetradecanoyl-sn-glycerol 3-phosphate O-acyltransferase (n-C12:0) (EC 2.3.1.51), encoded by LS483403_1_505.
- H+ + Myristoyl-ACP + 1-tetradecanoyl-sn-glycerol 3-phosphate ⇌ ACP + 1,2-ditetradecanoyl-sn-glycerol 3-phosphate in the cytosol. 1-tetradecanoyl-sn-glycerol 3-phosphate O-acyltransferase (n-C14:0) (EC 2.3.1.51), encoded by LS483403_1_505. MetaNetX MNXR120588.
- Tetradecenoyl-ACP + 1-tetradec-7-enoyl-sn-glycerol 3-phosphate → ACP + 1,2-ditetradec-7-enoyl-sn-glycerol 3-phosphate in the cytosol. 1-tetradec-7-enoyl-sn-glycerol 3-phosphate O-acyltransferase (n-C14:1) (EC 2.3.1.51), encoded by LS483403_1_505.
- Palmitoyl-ACP + 1-hexadecanoyl-sn-glycerol 3-phosphate → ACP + 1,2-dihexadecanoyl-sn-glycerol 3-phosphate in the cytosol. 1-hexadecanoyl-sn-glycerol 3-phosphate O-acyltransferase (n-C16:0) (EC 2.3.1.51), encoded by LS483403_1_505.
- Hexadecenoyl-ACP + 1-hexadec-9-enoyl-sn-glycerol 3-phosphate → ACP + 1,2-dihexadec-9-enoyl-sn-glycerol 3-phosphate in the cytosol. 1-hexadec-7-enoyl-sn-glycerol 3-phosphate O-acyltransferase (n-C16:1) (EC 2.3.1.51), encoded by LS483403_1_505.
- H+ + Octadecanoyl-ACP + 1-octadecanoyl-sn-glycerol 3-phosphate → ACP + 1,2-dioctadecanoyl-sn-glycerol 3-phosphate in the cytosol. 1-octadecanoyl-sn-glycerol 3-phosphate O-acyltransferase (n-C18:0) (EC 2.3.1.51), encoded by LS483403_1_505.
- Octadecenoyl-ACP + 1-octadec-11-enoyl-sn-glycerol 3-phosphate → ACP + 1,2-dioctadec-11-enoyl-sn-glycerol 3-phosphate in the cytosol. 1-octadec-7-enoyl-sn-glycerol 3-phosphate O-acyltransferase (n-C18:1) (EC 2.3.1.51), encoded by LS483403_1_505.
- Palmitoyl-CoA + 1-hexadecanoyl-sn-glycerol 3-phosphate → CoA + 1,2-dihexadecanoyl-sn-glycerol 3-phosphate in the cytosol. palmitoyl-1-acylglycerol-3-phosphate O-acyltransferase (EC 2.3.1.51), encoded by LS483403_1_505.
- H+ + Myristoyl-CoA + 1-tetradecanoyl-sn-glycerol 3-phosphate → CoA + 1,2-ditetradecanoyl-sn-glycerol 3-phosphate in the cytosol. myristoyl-1-acylglycerol-3-phosphate O-acyltransferase (EC 2.3.1.51), encoded by LS483403_1_505. MetaNetX MNXR120587.
- H+ + 1-octadecanoyl-sn-glycerol 3-phosphate + strcoa → CoA + 1,2-dioctadecanoyl-sn-glycerol 3-phosphate in the cytosol. stearoyl-1-acylglycerol-3-phosphate O-acyltransferase (EC 2.3.1.51), encoded by LS483403_1_505.
- fa11coa + 1-isoheptadecanoyl-sn-glycerol 3-phosphate → H+ + CoA + 1,2-diisoheptadecanoyl-sn-glycerol 3-phosphate in the cytosol. isoheptadecanoyl-1-acylglycerol-3-phosphate O-acyltransferase (EC 2.3.1.51), encoded by LS483403_1_505.
- fa12coa + 1-anteisoheptadecanoyl-sn-glycerol 3-phosphate → H+ + CoA + 1,2-dianteisoheptadecanoyl-sn-glycerol 3-phosphate in the cytosol. anteisoheptadecanoyl-1-acylglycerol-3-phosphate O-acyltransferase (EC 2.3.1.51), encoded by LS483403_1_505.
- fa1coa + 1-isotetradecanoyl-sn-glycerol 3-phosphate → H+ + CoA + 1,2-diisotetradecanoyl-sn-glycerol 3-phosphate in the cytosol. isotetradecanoyl-1-acylglycerol-3-phosphate O-acyltransferase (EC 2.3.1.51), encoded by LS483403_1_505.
- fa3coa + 1-isopentadecanoyl-sn-glycerol 3-phosphate → H+ + CoA + 1,2-diisopentadecanoyl-sn-glycerol 3-phosphate in the cytosol. isopentadecanoyl-1-acylglycerol-3-phosphate O-acyltransferase (EC 2.3.1.51), encoded by LS483403_1_505.
- fa4coa + 1-anteisopentadecanoyl-sn-glycerol 3-phosphate → H+ + CoA + 1,2-dianteisopentadecanoyl-sn-glycerol 3-phosphate in the cytosol. anteisopentadecanoyl-1-acylglycerol-3-phosphate O-acyltransferase (EC 2.3.1.51), encoded by LS483403_1_505.
- fa6coa + 1-isohexadecanoyl-sn-glycerol 3-phosphate → H+ + CoA + 1,2-diisohexadecanoyl-sn-glycerol 3-phosphate in the cytosol. isohexadecanoyl-1-acylglycerol-3-phosphate O-acyltransferase (EC 2.3.1.51), encoded by LS483403_1_505.